AGORA2 Enterococcus faecium E4389: Inositol phosphate metabolism
Organism: Enterococcus faecium E4389
3 reactions and 1 gene.

reaction | equation | compartment | EC | gene rule | PMID
Myo-Inositol 1-Phosphatase | H2O + 1D-myo-inositol 1-phosphate(2-) → myo-inositol + phosphate | cytosol | 3.1.3.25 | OM9_RS04535 | -
Myo-Inositol 3-Phosphatase | H2O + 1D-myo-inositol 3-phosphate(2-) → myo-inositol + phosphate | cytosol | 3.1.3.25 | OM9_RS04535 | -
Myo-Inositol 4-Phosphatase | H2O + 1D-myo-inositol 4-phosphate(2-) → myo-inositol + phosphate | cytosol | 3.1.3.25 | OM9_RS04535 | -